Results_IEM_Recon3DStar (opencobra/COBRA.papers): Hyaluronan metabolism
Organism: Homo sapiens
5 reactions and 7 genes.

- H2O + Hyaluronan => D-Glucuronate + Hyaluronan degradation product 1 in the lysosome. Beta-Glucuronidase, Lysosomal (EC 3.2.1.31), encoded by GUSB or HYAL3. PMID 3468507, 3924735, 3987656.
- H2O + Hyaluronan degradation product 1 => N-Acetyl-D-glucosamine + Hyaluronan biosynthesis, precursor 1 in the lysosome. Beta-N-Acetylhexosaminidase, Lysosomal (EC 3.2.1.52), encoded by (HEXA and HEXB) or HEXA or HEXB. PMID 10336991, 11707436, 12706724, 8993162.
- 2 H2O + Hyaluronan biosynthesis, precursor 1 => N-Acetyl-D-glucosamine + D-Glucuronate in the lysosome. Beta-Glucuronidase, Lysosomal (EC 3.2.1.31), encoded by GUSB. PMID 3468507, 3924735, 3987656.
- UDP-N-acetyl-D-glucosamine [cytosol] + UDP-D-glucuronate [cytosol] => 2 H+ [cytosol] + 2 UDP [cytosol] + Hyaluronan biosynthesis, precursor 1 [d]. Hyaluronan Synthase, encoded by HAS3 or HAS1 or HAS3 or HAS2. PMID 15623507.
- Hyaluronan biosynthesis, precursor 1 [d] + UDP-N-acetyl-D-glucosamine [cytosol] + UDP-D-glucuronate [cytosol] => 2 H+ [cytosol] + 2 UDP [cytosol] + Hyaluronan [d]. Hyaluronan Synthase (EC 1.1.1.35), encoded by HAS3 or HAS1 or HAS3 or HAS2. PMID 17143551, 17143552. Same as EC 1.1.1.157 SAB mito. some physiological

Genes: GUSB, HYAL3, HAS3, HAS1, HAS2, HEXA, HEXB